Pyruvate metabolism in Salmonella enterica subsp enterica serovar Enteritidis str 607307 2
Subsystem of AGORA2 Salmonella enterica subsp enterica serovar Enteritidis str 607307 2, a genome-scale metabolic model of Salmonella enterica subsp enterica serovar Enteritidis str 607307 2, version 2.01. It holds 24 reactions and 33 genes.

1. aldehyde dehydrogenase (aminoacetaldehyde, nad[c]) (AACGLYDH), EC 1.2.1.3
   Aminoacetaldehyde + H2O + NAD+ <=> Glycine + 2 H+ + NADH  (cytosol)
   Genes: SEEE3072_RS44920

2. 2-Oxogluterate synthase (AKGS), EC 1.2.4.2, 1.8.1.4, 2.3.1.61
   CO2 + NADH + Succinyl-CoA => 2-Oxoglutarate + CoA + NAD+  (cytosol)
   Genes: SEEE3072_RS39310 or SEEE3072_RS39305

3. alcohol dehydrogenase (glycerol) (ALCD19), EC 1.1.1.1
   D-Glyceraldehyde + H+ + NADH <=> Glycerol + NAD+  (cytosol)
   Genes: SEEE3072_RS30040 or SEEE3072_RS41865 or SEEE3072_RS40865

4. Lactaldehyde Dehydrogenase (LCADi), EC 1.2.1.22
   H2O + (S)-lactaldehyde + NAD+ => 2 H+ + L-lactate + NADH  (cytosol)
   Genes: SEEE3072_RS28685 or SEEE3072_RS39900

5. L-Lactate dehydrogenase, irreversible (L_LACD)
   2 Ferricytochrome c + L-lactate => 2 Ferrocytochrome C + 2 H+ + Pyruvate  (cytosol)
   Genes: SEEE3072_RS27665

6. D-Lactate Dehydrogenase (LDH_D), EC 1.1.1.28
   D-lactate + NAD+ <=> H+ + NADH + Pyruvate  (cytosol)
   Genes: SEEE3072_RS41270 or SEEE3072_RS36660

7. pyruvate formate lyase (PFL), EC 2.3.1.54
   CoA + Pyruvate => Acetyl-CoA + Formate  (cytosol)
   Genes: (SEEE3072_RS32430 or SEEE3072_RS42815 or SEEE3072_RS44365 or SEEE3072_RS40260) or (SEEE3072_RS42805 or SEEE3072_RS32435 or SEEE3072_RS40265)

8. acetaldehyde dehydrogenase (acetylating) (ACALD), EC 1.2.1.10
   Acetaldehyde + CoA + NAD+ <=> Acetyl-CoA + H+ + NADH  (cytosol)
   Genes: SEEE3072_RS41865 or SEEE3072_RS24895

9. Acetyl-CoA:carbon-dioxide ligase (ADP-forming) (ACCOACL), EC 6.4.1.2
   Acetyl-CoA + Carboxybiotin-carboxyl-carrier protein => Holocarboxylase (biotin covalent bound to Lys residue of apoC) + Malonyl-CoA  (cytosol)
   Genes: SEEE3072_RS25575 and SEEE3072_RS33155

10. Pyruvate-flavodoxin oxidoreductase (EC 1.2.7.-) (POR4), EC 1.2.7.1
   Acetyl-CoA + CO2 + Reduced ferredoxin <=> CoA + Oxidized ferredoxin + H+ + Pyruvate  (cytosol)
   Genes: SEEE3072_RS41285

11. pyruvate oxidase (POX), EC 1.2.2.2
   H2O + Pyruvate + Ubiquinone-8 => Acetate + CO2 + Ubiquinol-8  (cytosol)
   Genes: SEEE3072_RS32695

12. acetate kinase (ACKr), EC 2.7.2.1
   Acetate + ATP <=> Acetyl phosphate + ADP  (cytosol)
   Genes: SEEE3072_RS44360 or SEEE3072_RS25730

13. acylphosphatase (2) (ACYP_2), EC 3.6.1.7
   Acetyl phosphate + H2O => Acetate + H+ + phosphate  (cytosol)
   Genes: SEEE3072_RS43155

14. phosphotransacetylase (PTAr), EC 2.3.1.8
   Acetyl-CoA + phosphate <=> Acetyl phosphate + CoA  (cytosol)
   Genes: SEEE3072_RS25725

15. pyruvate decarboxylase (PYRDC), EC 4.1.1.1
   H+ + Pyruvate => Acetaldehyde + CO2  (cytosol)
   Genes: SEEE3072_RS25365

16. L-Lactate dehydrogenase (ubiquinone) (L_LACD2), EC 1.1.2.3
   L-lactate + Ubiquinone-8 => Pyruvate + Ubiquinol-8  (cytosol)
   Genes: SEEE3072_RS27665

17. L-Lactate dehydrogenase (menaquinone) (L_LACD3), EC 1.1.2.3
   L-lactate + Menaquinone 8 => Menaquinol 8 + Pyruvate  (cytosol)
   Genes: SEEE3072_RS27665

18. Malic Enzyme (NADP) (ME2), EC 1.1.1.40
   L-malate + NADP+ => CO2 + NADPH + Pyruvate  (cytosol)
   Genes: SEEE3072_RS24855

19. Methylglyoxal Synthase (MGSA), EC 4.2.3.3
   Dihydroxyacetone phosphate => methylglyoxal + phosphate  (cytosol)
   Genes: SEEE3072_RS43120

20. Lactoylglutathione Lyase (LGTHL), EC 4.4.1.5
   Reduced glutathione + methylglyoxal => (R)-S-lactoylglutathionate(1-)  (cytosol)
   Genes: SEEE3072_RS34170

21. Hydroxyacylglutathione Hydrolase (GLYOX), EC 3.1.2.6
   H2O + (R)-S-lactoylglutathionate(1-) => Reduced glutathione + H+ + D-lactate  (cytosol)
   Genes: SEEE3072_RS32045

22. D-Lactate dehydrogenase irreversible (D_LACD), EC 1.1.2.4, 1.1.2.5
   2 Ferricytochrome c + D-lactate => 2 Ferrocytochrome C + 2 H+ + Pyruvate  (cytosol)
   Genes: SEEE3072_RS36660 or SEEE3072_RS41270

23. D-lactate dehydrogenase (LDH_D2), EC 1.1.2.4
   D-lactate + Ubiquinone-8 => Pyruvate + Ubiquinol-8  (cytosol)
   Genes: SEEE3072_RS36660 or SEEE3072_RS41270

24. phosphoenolpyruvate carboxylase, reversible (PPCr), EC 4.1.1.31
   H+ + Oxaloacetate + phosphate <=> CO2 + H2O + Phosphoenolpyruvate  (cytosol)
   Genes: SEEE3072_RS40285

Genes: SEEE3072_RS44920, SEEE3072_RS41865, SEEE3072_RS24895, SEEE3072_RS25575, SEEE3072_RS33155, SEEE3072_RS44360, SEEE3072_RS25730, SEEE3072_RS43155, SEEE3072_RS39310, SEEE3072_RS39305, SEEE3072_RS30040, SEEE3072_RS40865, SEEE3072_RS36660, SEEE3072_RS41270, SEEE3072_RS32045, SEEE3072_RS28685, SEEE3072_RS39900, SEEE3072_RS34170, SEEE3072_RS27665, SEEE3072_RS24855, SEEE3072_RS43120, SEEE3072_RS32430, SEEE3072_RS42815, SEEE3072_RS44365, SEEE3072_RS40260, SEEE3072_RS42805, SEEE3072_RS32435, SEEE3072_RS40265, SEEE3072_RS41285, SEEE3072_RS32695, SEEE3072_RS40285, SEEE3072_RS25725, SEEE3072_RS25365